Cardiolipin Biosynthesis CL(18:2(9Z,12Z)/18:1(9Z)/22:5(4Z,7Z,10Z,13Z,16Z)/18:1(11Z)) (SMP0071274, PW072290)

Organism: Mus musculus
Category: Metabolite Pathway / Metabolic
Propagated by homology from SMP0029378

Summary:
Cardiolipin (CL) is an important component of the inner mitochondrial membrane where it constitutes about 20% of the total lipid composition. It is essential for the optimal function of numerous enzymes that are involved in mitochondrial energy metabolism (Wikipedia). Cardiolipin biosynthesis occurs mainly in the mitochondria, but there also exists an alternative synthesis route for CDP-diacylglycerol that takes place in the endoplasmic reticulum. This second route may supplement this pathway. All membrane-localized enzymes are coloured dark green in the image. First, dihydroxyacetone phosphate (or glycerone phosphate) from glycolysis is used by the cytosolic enzyme glycerol-3-phosphate dehydrogenase [NAD(+)] to synthesize sn-glycerol 3-phosphate. Second, the mitochondrial outer membrane enzyme glycerol-3-phosphate acyltransferase esterifies an acyl-group to the sn-1 position of sn-glycerol 3-phosphate to form 1-acyl-sn-glycerol 3-phosphate (lysophosphatidic acid or LPA). Third, the enzyme 1-acyl-sn-glycerol-3-phosphate acyltransferase converts LPA into phosphatidic acid (PA or 1,2-diacyl-sn-glycerol 3-phosphate) by esterifying an acyl-group to the sn-2 position of the glycerol backbone. PA is then transferred to the inner mitochondrial membrane to continue cardiolipin synthesis. Fourth, magnesium-dependent phosphatidate cytidylyltransferase catalyzes the conversion of PA into CDP-diacylglycerol. Fifth, CDP-diacylglycerol--glycerol-3-phosphate 3-phosphatidyltransferase synthesizes phosphatidylglycerophosphate (PGP). Sixth, phosphatidylglycerophosphatase and protein-tyrosine phosphatase dephosphorylates PGP to form phosphatidylglycerol (PG). Last, cardiolipin synthase catalyzes the synthesis of cardiolipin by transferring a phosphatidyl group from a second CDP-diacylglycerol to PG. It requires a divalent metal cation cofactor.

Reactions and transport:
1. NADH + Dihydroxyacetone phosphate + Hydrogen Ion => NAD + Glycerol 3-phosphate; catalysed by Glycerol-3-phosphate dehydrogenase [NAD(+)], cytoplasmic (Gpd1)
2. Linoleoyl-CoA + Glycerol 3-phosphate => Coenzyme A + LPA(18:2(9Z,12Z)/0:0); catalysed by Glycerol-3-phosphate acyltransferase 1, mitochondrial (Gpam)
3. Oleoyl-CoA + LPA(18:2(9Z,12Z)/0:0) => Coenzyme A + PA(18:2(9Z,12Z)/18:1(9Z)); catalysed by 1-acyl-sn-glycerol-3-phosphate acyltransferase epsilon (Agpat5)
4. Transport: PA(18:2(9Z,12Z)/18:1(9Z)) [Mitochondrial Outer Membrane] => PA(18:2(9Z,12Z)/18:1(9Z)) [Mitochondrial Inner Membrane]
5. Cytidine triphosphate + PA(18:2(9Z,12Z)/18:1(9Z)) => CDP-DG(18:2(9Z,12Z)/18:1(9Z)) + Pyrophosphate; catalysed by Phosphatidate cytidylyltransferase 2 (Cds2); EC 2.7.7.41
6. CDP-DG(18:2(9Z,12Z)/18:1(9Z)) + Glycerol 3-phosphate => Cytidine monophosphate + PGP(18:2(9Z,12Z)/18:1(9Z)); catalysed by CDP-diacylglycerol--glycerol-3-phosphate 3-phosphatidyltransferase, mitochondrial (Pgs1); EC 2.7.8.5
7. Water + PGP(18:2(9Z,12Z)/18:1(9Z)) => PG(18:2(9Z,12Z)/18:1(9Z)) + Phosphate; catalysed by Phosphatidylglycerophosphatase and protein-tyrosine phosphatase 1 (Ptpmt1)
8. PG(18:2(9Z,12Z)/18:1(9Z)) + CDP-DG(22:5(4Z,7Z,10Z,13Z,16Z)/18:1(11Z)) => Cytidine monophosphate + CL(18:2(9Z,12Z)/18:1(9Z)/22:5(4Z,7Z,10Z,13Z,16Z)/18:1(11Z)); catalysed by Cardiolipin synthase (CMP-forming) (Crls1)

Linked pathways:
Glycolysis via Dihydroxyacetone phosphate

Proteins:
Glycerol-3-phosphate acyltransferase 1, mitochondrial (Gpam, Q61586); Phosphatidylglycerophosphatase and protein-tyrosine phosphatase 1 (Ptpmt1, Q66GT5); CDP-diacylglycerol--glycerol-3-phosphate 3-phosphatidyltransferase, mitochondrial (Pgs1, Q8BHF7); Phosphatidate cytidylyltransferase 2 (Cds2, Q99L43); 1-acyl-sn-glycerol-3-phosphate acyltransferase epsilon (Agpat5, Q9D1E8); Cardiolipin synthase (CMP-forming) (Crls1, Q80ZM8); Glycerol-3-phosphate dehydrogenase [NAD(+)], cytoplasmic (Gpd1, P13707)

Metabolites:
CDP-DG(18:2(9Z,12Z)/18:1(9Z)); CDP-DG(22:5(4Z,7Z,10Z,13Z,16Z)/18:1(11Z)); CL(18:2(9Z,12Z)/18:1(9Z)/22:5(4Z,7Z,10Z,13Z,16Z)/18:1(11Z)); Coenzyme A; Cytidine monophosphate; Cytidine triphosphate; Dihydroxyacetone phosphate; Glycerol 3-phosphate; Hydrogen Ion; LPA(18:2(9Z,12Z)/0:0); Linoleoyl-CoA; NAD; NADH; Oleoyl-CoA; PA(18:2(9Z,12Z)/18:1(9Z)); PG(18:2(9Z,12Z)/18:1(9Z)); PGP(18:2(9Z,12Z)/18:1(9Z)); Phosphate; Pyrophosphate; Water

References:
PMID 22409430